AGORA 1.03 Actinomyces cardiffensis F0333: Folate metabolism
Organism: Actinomyces cardiffensis F0333
25 reactions and 15 genes.

1. Meso-diaminopimelate D-dehydrogenase
   meso-2,6-Diaminoheptanedioate + Water + Nicotinamide adenine dinucleotide phosphate <=> proton + L-2-Amino-6-oxopimelate + Nicotinamide adenine dinucleotide phosphate - reduced + Ammonium  (cytosol)
   Genes: g.32379.CDS.960

2. dihydroneopterin aldolase
   Dihydroneopterin => 2-Amino-4-hydroxy-6-hydroxymethyl-7,8-dihydropteridine + glycolaldehyde  (cytosol)
   Genes: g.32379.CDS.1497

3. dihydropteroate synthase
   2-Amino-4-hydroxy-6-hydroxymethyl-7,8-dihydropteridine + 4-Aminobenzoate => Dihydropteroate + Water  (cytosol)
   Genes: g.32379.CDS.1435

4. dihydrofolate synthase, EC 6.3.2.12, 6.3.2.17
   ATP + Dihydropteroate + L-glutamate(1-) => ADP + 7,8-Dihydrofolate + proton + hydrogenphosphate  (cytosol)
   Genes: 888050.3.peg.38

5. dihydrofolate reductase
   7,8-Dihydrofolate + Nicotinamide adenine dinucleotide phosphate <=> Folate + Nicotinamide adenine dinucleotide phosphate - reduced  (cytosol)
   Genes: g.32379.CDS.1330

6. Dihydrofolate Reductase, EC 1.5.1.3
   7,8-Dihydrofolate + proton + Nicotinamide adenine dinucleotide phosphate - reduced <=> Nicotinamide adenine dinucleotide phosphate + 5,6,7,8-Tetrahydrofolate  (cytosol)
   Genes: 888050.3.peg.1708

7. Folylpolyglutamate Synthetase
   ATP + 4 L-glutamate(1-) + 5,6,7,8-Tetrahydrofolate => pentaglutamyl folate (THF) + ADP + 3 Water + proton + hydrogenphosphate  (cytosol)
   Genes: 888050.3.peg.38

8. TetrahydrofolateL-glutamate gamma-ligase (ADP-forming), EC 6.3.2.17
   ATP + L-glutamate(1-) + 5,6,7,8-Tetrahydrofolate => ADP + proton + hydrogenphosphate + Tetrahydrofolyl-[Glu](2)  (cytosol)
   Genes: g.32379.CDS.982 and g.32379.CDS.982

9. Glutamate formiminotransferase (EC 2.1.2.5) @ Glutamate formyltransferase
   5-Formiminotetrahydrofolate + L-glutamate(1-) <=> N-Formimidoyl-L-glutamate + proton + 5,6,7,8-Tetrahydrofolate  (cytosol)
   Genes: g.32379.CDS.1299

10. 2-amino-4-hydroxy-6-hydroxymethyldihydropteridine diphosphokinase
   2-Amino-4-hydroxy-6-hydroxymethyl-7,8-dihydropteridine + ATP => 2-Amino-4-hydroxy-6-hydroxymethyl-7,8-dihydropteridine diphosphate + AMP + proton  (cytosol)
   Genes: g.32379.CDS.1497

11. dihydropteroate synthase, EC 2.5.1.15
   2-Amino-4-hydroxy-6-hydroxymethyl-7,8-dihydropteridine diphosphate + 4-Aminobenzoate => Dihydropteroate + Diphosphate  (cytosol)
   Genes: g.32379.CDS.1435

12. dihydroneopterin aldolase
   Dihydroneopterin => 6-hydroxymethyl dihydropterin + glycolaldehyde  (cytosol)
   Genes: 888050.3.peg.1170

13. 6-hydroxymethyl-dihydropterin pyrophosphokinase, EC 2.7.6.3
   6-hydroxymethyl dihydropterin + ATP => 6-hydroxymethyl-dihydropterin pyrophosphate + AMP + proton  (cytosol)
   Genes: 888050.3.peg.1170

14. dihydropteroate synthase, EC 2.5.1.15
   4-Aminobenzoate + 6-hydroxymethyl-dihydropterin pyrophosphate => Dihydropteroate + Diphosphate  (cytosol)
   Genes: 888050.3.peg.1169

15. 5-Formethyltetrahydrofolate Cyclo-Ligase, EC 6.3.3.2
   5-formyltetrahydrofolate(2-) + ATP => ADP + 5,10-Methenyltetrahydrofolate + hydrogenphosphate  (cytosol)
   Genes: g.32379.CDS.360

16. Methenyltetrahydrofolate Cyclohydrolase, EC 1.5.1.15, 3.5.4.9
   Water + 5,10-Methenyltetrahydrofolate <=> 10-Formyltetrahydrofolate + proton  (cytosol)
   Genes: g.32379.CDS.484 and g.32379.CDS.484

17. Folylpolyglutamate Synthetase (10Fthf)
   10-Formyltetrahydrofolate + ATP + 4 L-glutamate(1-) => 10-formyltetrahydrofolate-[Glu](5) + ADP + 3 Water + proton + hydrogenphosphate  (cytosol)
   Genes: g.32379.CDS.982 and g.32379.CDS.982

18. formyltetrahydrofolate deformylase, EC 3.5.1.10
   10-Formyltetrahydrofolate + Water => Formate + proton + 5,6,7,8-Tetrahydrofolate  (cytosol)
   Genes: g.32379.CDS.642

19. Methylenetetrahydrofolate Dehydrogenase (NADP), EC 1.5.1.5
   5,10-Methylenetetrahydrofolate + Nicotinamide adenine dinucleotide phosphate <=> 5,10-Methenyltetrahydrofolate + Nicotinamide adenine dinucleotide phosphate - reduced  (cytosol)
   Genes: g.32379.CDS.484 and g.32379.CDS.484

20. methylenetetrahydrofolate reductase NADPH2
   5-Methyltetrahydrofolate + Nicotinamide adenine dinucleotide phosphate <=> 2 proton + 5,10-Methylenetetrahydrofolate + Nicotinamide adenine dinucleotide phosphate - reduced  (cytosol)
   Genes: g.32379.CDS.1255

21. 5-Methyltetrahydrofolate:NAD+ Oxidoreductase / Ec:1.5.1.20
   5-Methyltetrahydrofolate + Nicotinamide adenine dinucleotide <=> 2 proton + 5,10-Methylenetetrahydrofolate + Nicotinamide adenine dinucleotide - reduced  (cytosol)
   Genes: g.32379.CDS.1255

22. GTP 7, 8-8, 9-Dihydrolase, EC 3.5.4.16
   GTP + Water => Formamidopyrimidine nucleoside triphosphate  (cytosol)
   Genes: g.32379.CDS.1550

23. Formamidopyrimidine Nucleoside Triphosphate 7, 8-8, 9-Dihydrolase, EC 3.5.4.16
   Formamidopyrimidine nucleoside triphosphate + Water => 2,5-Diaminopyrimidine nucleoside triphosphate + Formate + proton  (cytosol)
   Genes: g.32379.CDS.1550

24. GTP 7, 8-8, 9-Dihydrolase, EC 3.5.4.16
   2,5-Diaminopyrimidine nucleoside triphosphate => 2,5-Diamino-6-(5-triphosphoryl-3,4-trihydroxy-2-oxopentyl)- amino-4-oxopyrimidine  (cytosol)
   Genes: g.32379.CDS.1550

25. 2-Amino-4-Hydroxy-6- (Erythro-1, 2, 3-Trihydroxypropyl) Dihydropteridine Triphosphate 7, 8-8, 9-Dihydrolase, EC 3.5.4.16
   7,8-dihydroneopterin 3-triphosphate(4-) + Water => 2,5-Diamino-6-(5-triphosphoryl-3,4-trihydroxy-2-oxopentyl)- amino-4-oxopyrimidine  (cytosol)
   Genes: g.32379.CDS.1550

Genes: g.32379.CDS.960, g.32379.CDS.1330, 888050.3.peg.1708, 888050.3.peg.38, g.32379.CDS.1497, 888050.3.peg.1170, g.32379.CDS.1435, 888050.3.peg.1169, g.32379.CDS.982, g.32379.CDS.360, g.32379.CDS.642, g.32379.CDS.1299, g.32379.CDS.1255, g.32379.CDS.484, g.32379.CDS.1550